Cardiolipin Biosynthesis CL(20:3(11Z,14Z,17Z)/18:2(9Z,12Z)/20:2(11Z,14Z)/14:0) (SMP0242755)

Organism: Homo sapiens
Category: Metabolite Pathway / Metabolic

Description:
Cardiolipin (CL) is an important component of the inner mitochondrial membrane where it constitutes about 20% of the total lipid composition. It is essential for the optimal function of numerous enzymes that are involved in mitochondrial energy metabolism (Wikipedia). Cardiolipin biosynthesis occurs mainly in the mitochondria, but there also exists an alternative synthesis route for CDP-diacylglycerol that takes place in the endoplasmic reticulum. This second route may supplement this pathway. All membrane-localized enzymes are coloured dark green in the image. First, dihydroxyacetone phosphate (or glycerone phosphate) from glycolysis is used by the cytosolic enzyme glycerol-3-phosphate dehydrogenase [NAD(+)] to synthesize sn-glycerol 3-phosphate. Second, the mitochondrial outer membrane enzyme glycerol-3-phosphate acyltransferase esterifies an acyl-group to the sn-1 position of sn-glycerol 3-phosphate to form 1-acyl-sn-glycerol 3-phosphate (lysophosphatidic acid or LPA). Third, the enzyme 1-acyl-sn-glycerol-3-phosphate acyltransferase converts LPA into phosphatidic acid (PA or 1,2-diacyl-sn-glycerol 3-phosphate) by esterifying an acyl-group to the sn-2 position of the glycerol backbone. PA is then transferred to the inner mitochondrial membrane to continue cardiolipin synthesis. Fourth, magnesium-dependent phosphatidate cytidylyltransferase catalyzes the conversion of PA into CDP-diacylglycerol. Fifth, CDP-diacylglycerol--glycerol-3-phosphate 3-phosphatidyltransferase synthesizes phosphatidylglycerophosphate (PGP). Sixth, phosphatidylglycerophosphatase and protein-tyrosine phosphatase dephosphorylates PGP to form phosphatidylglycerol (PG). Last, cardiolipin synthase catalyzes the synthesis of cardiolipin by transferring a phosphatidyl group from a second CDP-diacylglycerol to PG. It requires a divalent metal cation cofactor.

Reactions among these elements:
1. Dihydroxyacetone phosphate + NADH => Glycerol 3-phosphate + NAD; catalysed by Glycerol-3-phosphate dehydrogenase [NAD(+)], cytoplasmic (GPD1)

Proteins:
Glycerol-3-phosphate dehydrogenase [NAD(+)], cytoplasmic (GPD1, P21695); 1-Acyl-sn-glycerol-3-phosphate acyltransferase epsilon (AGPAT5, Q9NUQ2); Phosphatidate cytidylyltransferase 2 (CDS2, O95674); CDP-diacylglycerol--glycerol-3-phosphate 3-phosphatidyltransferase, mitochondrial (PGS1, Q32NB8); Phosphatidylglycerophosphatase and protein-tyrosine phosphatase 1 (PTPMT1, Q8WUK0); Cardiolipin synthase (CRLS1, Q9UJA2); Glycerol-3-phosphate acyltransferase

Genes in the diagram:
GPAM

Metabolites:
Coenzyme A; Cytidine monophosphate; Cytidine triphosphate; Dihydroxyacetone phosphate; Eicosatrienoyl-CoA; Glycerol 3-phosphate; Hydrogen Ion; Linoleoyl-CoA; NAD; NADH; PG(16:0/16:0); Phosphate; Pyrophosphate; Water

References:
PMID 16678169, PMID 21173190, PMID 22409430, PMID 18238778, PMID 16460752, PMID 24549054, PMID 7772607, PMID 14702039, PMID 17974005